One subsystem of blankName (saracardoso/Metabolic_Models), a genome-scale metabolic model of Homo sapiens: 12 reactions.

reaction | equation | compartment | EC | gene rule | PMID
Binding of Betaglucans with Glycocholate | glycocholate + Beta-Glucans => Beta Glucan-Glycocholate Complex | extracellular | - | - | 19119839, 19337540, 17251929 Closed in the default model.
Binding of Betaglucans with Taurocholate | taurocholate + Beta-Glucans => Beta Glucan-Taurocholic Acid Complex | extracellular | - | - | 19119839, 19337540, 17251929 Closed in the default model.
Binding of Betaglucans with Taurodeoxycholate | Beta-Glucans + taurodeoxycholate => Beta Glucan-Taurodeoxycholic Acid Complex | extracellular | - | - | 19119839, 19337540, 17251929 Closed in the default model.
Binding of Guar Gums with Deoxyxholic Acid | 3alpha,12alpha-dihydroxy-5beta-cholanate + Gums => Guar Gum-Deoxyxholic Acid Complex | extracellular | - | - | 21611850, 7825524 Closed in the default model.
Binding of Guar Gums with Glycocholate | glycocholate + Gums => Guar Gum-Glycocholate Complex | extracellular | - | - | 21611850, 7825524 Closed in the default model.
Binding of Guar Gums with Taurocholate | taurocholate + Gums => Guar Gum-Taurocholic Acid Complex | extracellular | - | - | 21611850, 7825524 Closed in the default model.
Binding of Pectins with Deoxycholic Acid | H+ + 3alpha,12alpha-dihydroxy-5beta-cholanate + Pectin => Pectin-Deoxycholic Acid Complex | extracellular | - | - | 16925468, 12537466, 9808647 Closed in the default model.
Binding of Pectins with Glycocholate | glycocholate + H+ + Pectin => Pectin-Glycocholate Complex | extracellular | - | - | 16925468, 12537466, 9808647 Closed in the default model.
Binding of Pectins with Taurocholate | H+ + taurocholate + Pectin => Pectin-Taurocholic Acid Complex | extracellular | - | - | 16925468, 12537466, 9808647 Closed in the default model.
Binding of Psyllium with Glycocholate | glycocholate + Psyllium => Psillium-Glycocholic Acid Complex | extracellular | - | - | - Closed in the default model.
Binding of Psyllium with Taurocholate | taurocholate + Psyllium => Psyllium-Taurocholic Acid Complex | extracellular | - | - | - Closed in the default model.
Binding of Psyllium with Taurodeoxycholate | taurodeoxycholate + Psyllium => Psyllium-Taurodeoxycholic Acid Complex | extracellular | - | - | - Closed in the default model.

Subsystem: Dietary fiber binding